One subsystem of rBioNetDB (TheMEMOLab/SalmonMicrobialGenomeAtlas_SMGA), a genome-scale metabolic model of an organism or community that the file does not name: 11 reactions.
The model file names no subsystems; reactions are grouped by the subsystem or pathway that their identifiers have in BiGG, VMH, KEGG or MetaCyc, so a group may be only a fragment of its pathway.

- NADPH + O2 + H+ + dhsngnrn ⇌ H2O + NADP+ + 10hdhsngnrn in the cytosol. DHSOR, no gene assigned.
- NADPH + 12dhrtclnm ⇌ NADP+ + rrtcln in the cytosol. RTCLNOR, no gene assigned.
- S-Adenosyl-L-methionine + 5hxthtxn ⇌ H+ + S-Adenosyl-L-homocysteine + dmxsprln in the cytosol. SALMETOMT, no gene assigned.
- S-Adenosyl-L-methionine + phlofa ⇌ H+ + S-Adenosyl-L-homocysteine + phlmfa in the cytosol. SALMMT, no gene assigned.
- S-Adenosyl-L-methionine + amb2aagcn ⇌ H+ + S-Adenosyl-L-homocysteine + ama2aagcn in the cytosol. SAMAMAMT, no gene assigned.
- S-Adenosyl-L-methionine + engthmn ⇌ H+ + S-Adenosyl-L-homocysteine + gthmn in the cytosol. SAMCYSMT, no gene assigned.
- S-Adenosyl-L-methionine + tfltn ⇌ H+ + S-Adenosyl-L-homocysteine + 3mapgn in the cytosol. SAMET3MT, no gene assigned.
- S-Adenosyl-L-methionine + mrctn ⇌ H+ + S-Adenosyl-L-homocysteine + ommrctn in the cytosol. SAMETOMT, no gene assigned.
- S-Adenosyl-L-methionine + qrctn ⇌ S-Adenosyl-L-homocysteine + 3omqrctn in the cytosol. SAMETPHF3MT, no gene assigned.
- 1,5-Diaminopentane + S-Adenosylmethioninamine ⇌ H+ + 5-Methylthioadenosine + apcdvrn in the cytosol. SAMETAAPT, no gene assigned.
- 2 O2 + H+ + thpmtn ⇌ 2 Hydrogen peroxide + pmtn in the cytosol. THPOR, no gene assigned.

Subsystem: Isoquinoline alkaloid biosynthesis